A KEGG organism pathway
Organism: Clostridium sp. MD294 (Prokaryotes > Bacteria > Clostridia > Clostridium)
Derived from the reference map by orthology, which does not show that the pathway is active here.
Only part of this genome's gene assignments is listed here.

Reaction sequence 1:
1) 5-Phospho-alpha-D-ribose 1-diphosphate <=> 1-(5-Phospho-D-ribosyl)-ATP. 1-(5-Phospho-D-ribosyl)-ATP + Diphosphate <=> ATP + 5-Phospho-alpha-D-ribose 1-diphosphate (R01071, EC 2.4.2.17). Catalysed by ATP phosphoribosyltransferase: hisG (C820_001490); ATP phosphoribosyltransferase regulatory subunit: hisZ (C820_001489).
2) 1-(5-Phospho-D-ribosyl)-ATP => Phosphoribosyl-AMP. 1-(5-Phospho-D-ribosyl)-ATP + H2O <=> Phosphoribosyl-AMP + Diphosphate (R04035, EC 3.6.1.31). Catalysed by phosphoribosyl-ATP pyrophosphohydrolase: hisE (C820_001497).
3) Phosphoribosyl-AMP => 5-(5-Phospho-D-ribosylaminoformimino)-1-(5-phosphoribosyl)-imidazole-4-carboxamide. Phosphoribosyl-AMP + H2O <=> 5-(5-Phospho-D-ribosylaminoformimino)-1-(5-phosphoribosyl)-imidazole-4-carboxamide (R04037, EC 3.5.4.19). Catalysed by phosphoribosyl-AMP cyclohydrolase: hisI (C820_001496).
4) 5-(5-Phospho-D-ribosylaminoformimino)-1-(5-phosphoribosyl)-imidazole-4-carboxamide <=> N-(5'-Phospho-D-1'-ribulosylformimino)-5-amino-1-(5''-phospho-D-ribosyl)-4-imidazolecarboxamide (R04640, EC 5.3.1.16). Catalysed by phosphoribosylformimino-5-aminoimidazole carboxamide ribotide isomerase: hisA (C820_001494).
5) N-(5'-Phospho-D-1'-ribulosylformimino)-5-amino-1-(5''-phospho-D-ribosyl)-4-imidazolecarboxamide => D-erythro-1-(Imidazol-4-yl)glycerol 3-phosphate. N-(5'-Phospho-D-1'-ribulosylformimino)-5-amino-1-(5''-phospho-D-ribosyl)-4-imidazolecarboxamide + L-Glutamine <=> D-erythro-1-(Imidazol-4-yl)glycerol 3-phosphate + 1-(5'-Phosphoribosyl)-5-amino-4-imidazolecarboxamide + L-Glutamate (R04558, EC 4.3.2.10). Catalysed by imidazole glycerol-phosphate synthase subunit HisF: hisF (C820_001495); imidazole glycerol-phosphate synthase subunit HisH: hisH (C820_001493).
6) D-erythro-1-(Imidazol-4-yl)glycerol 3-phosphate => 3-(Imidazol-4-yl)-2-oxopropyl phosphate. D-erythro-1-(Imidazol-4-yl)glycerol 3-phosphate <=> 3-(Imidazol-4-yl)-2-oxopropyl phosphate + H2O (R03457, EC 4.2.1.19). Catalysed by imidazoleglycerol-phosphate dehydratase: hisB (C820_001492).
7) 3-(Imidazol-4-yl)-2-oxopropyl phosphate <=> L-Histidinol phosphate. L-Histidinol phosphate + 2-Oxoglutarate <=> 3-(Imidazol-4-yl)-2-oxopropyl phosphate + L-Glutamate (R03243, EC 2.6.1.9). Catalysed by histidinol-phosphate aminotransferase: hisC (C820_000195).
8) L-Histidinol phosphate => L-Histidinol. L-Histidinol phosphate + H2O <=> L-Histidinol + Orthophosphate (R03013, EC 3.1.3.15). Catalysed by histidinol-phosphatase (PHP family): hisK (C820_001685).
9) L-Histidinol => L-Histidinal. L-Histidinol + NAD+ <=> L-Histidinal + NADH + H+ (R03012, EC 1.1.1.23). Catalysed by histidinol dehydrogenase: hisD (C820_001491).
10) L-Histidinal => L-Histidine. L-Histidinal + H2O + NAD+ <=> L-Histidine + NADH + H+ (R01163, EC 1.1.1.23). Catalysed by histidinol dehydrogenase: hisD.

The pathway described above: Histidine metabolism - Clostridium sp. MD294
KEGG pathway clod00340
Class: Metabolism > Amino acid metabolism

Modules complete in this genome:
* Histidine biosynthesis, PRPP => histidine (M00026)
